Taurine and hypotaurine metabolism in Pseudomonas aeruginosa PAO1
Subsystem of Pseudomonas_aeruginosa_PAO1_SEED_model (liaochen1988/Source_code_for_Pseudomonas_Metabolomics_Paper), a genome-scale metabolic model of Pseudomonas aeruginosa PAO1. It holds 5 reactions and 6 genes.
The model file names no subsystems; reactions are grouped by the subsystem or pathway that their identifiers have in BiGG, VMH, KEGG or MetaCyc, so a group may be only a fragment of its pathway.

1. ATP:acetate phosphotransferase, EC 2.7.2.1, 2.7.2.15
   ATP + Acetate <=> ADP + Acetylphosphate  (cytosol_0)
   Genes: fig|287.6655.peg.884

2. acetyl CoA phosphate acetyltransferase, EC 2.3.1.8
   Phosphate + Acetyl-CoA <=> CoA + Acetylphosphate  (cytosol_0)
   Genes: fig|287.6655.peg.883

3. acetyl phosphate sulfite S acetyltransferase acyl phosphate hydrolysing 2 oxoethyl forming, EC 2.3.3.15
   Phosphate + Sulfoacetaldehyde <=> Sulfite + Acetylphosphate  (cytosol_0)
   Genes: fig|287.6655.peg.844

4. L-arginine:taurine amidinotransferase, EC 2.1.4.1
   L-Arginine + Taurine <=> Ornithine + Taurocyamine  (cytosol_0)
   Genes: fig|287.6655.peg.2970

5. Taurine, 2-oxoglutarate:O2 oxidoreductase (sulfite-forming), EC 1.14.11.17
   O2 + 2-Oxoglutarate + Taurine => CO2 + Succinate + Sulfite + Aminoacetaldehyde  (cytosol_0)
   Genes: fig|287.6655.peg.2446 or fig|287.6655.peg.4161